One subsystem of Nostoc-punctiforme (paromita98/RECONSTRUCTION-OF-GENOME-SCALE-METABOLIC-MODEL), a genome-scale metabolic model of Nostoc punctiforme: 3 reactions.

1. GDPmannose 3,5-epimerase, EC 5.1.3.18
   GDP-mannose <-> GDP-L-galactose  (cytosol)

2. rxn07493, EC 2.7.7.69
   Phosphate + H+ + GDP-L-galactose -> GDP + L-Galactose 1-phosphate  (cytosol)

3. rxn07487, EC 5.1.3.18
   GDP-mannose <-> GDP-L-gulose  (cytosol)

Subsystem: VTC2 cycle